One subsystem of Ochrobactrum_A_rhizosphaerae_MAG_03_testmultiplegenomes (TheMEMOLab/SalmonMicrobialGenomeAtlas_SMGA), a genome-scale metabolic model of an organism or community that the file does not name: 5 reactions and 9 genes.

1. Sulfoacetaldehyde acetyltransferase
   phosphate + Sulfoacetaldehyde -> Acetyl phosphate + H+ + Sulfite  (cytosol)
   Genes: Ochrobactrum_A_rhizosphaerae_MAG_03__testmultiplegenomes.RAST.CDS.2839

2. sulfite reductase (NADPH2), EC 1.8.1.2
   3 H2O + Hydrogen sulfide + 3 NADP+ <-> 5 H+ + 3 NADPH + Sulfite  (cytosol)
   Genes: Ochrobactrum_A_rhizosphaerae_MAG_03__testmultiplegenomes.RAST.CDS.111

3. Sulfate adenyltransferase, EC 2.7.7.4
   ATP + GTP + H2O + sulfate -> 5-adenylyl sulfate(2-) + GDP + phosphate + Diphosphate  (cytosol)
   Genes: Ochrobactrum_A_rhizosphaerae_MAG_03__testmultiplegenomes.RAST.CDS.2617 and Ochrobactrum_A_rhizosphaerae_MAG_03__testmultiplegenomes.RAST.CDS.2618

4. AMP,sulfite:thioredoxin-disulfide oxidoreductase(adenosine-5-phosphosulfate-forming)
   H2O + Phosphoadenosine phosphosulfate + Reduced thioredoxin -> AMP + 2 H+ + phosphate + Sulfite + Oxidized thioredoxin  (cytosol)
   Genes: Ochrobactrum_A_rhizosphaerae_MAG_03__testmultiplegenomes.RAST.CDS.112

5. Thioredoxin reductase (EC 1.8.1.9)
   H+ + NADPH + Oxidized thioredoxin <-> NADP+ + Reduced thioredoxin  (cytosol)
   Genes: Ochrobactrum_A_rhizosphaerae_MAG_03__testmultiplegenomes.RAST.CDS.2909 or Ochrobactrum_A_rhizosphaerae_MAG_03__testmultiplegenomes.RAST.CDS.1595 or Ochrobactrum_A_rhizosphaerae_MAG_03__testmultiplegenomes.RAST.CDS.260 or Ochrobactrum_A_rhizosphaerae_MAG_03__testmultiplegenomes.RAST.CDS.1594

Genes: Ochrobactrum_A_rhizosphaerae_MAG_03__testmultiplegenomes.RAST.CDS.112, Ochrobactrum_A_rhizosphaerae_MAG_03__testmultiplegenomes.RAST.CDS.2839, Ochrobactrum_A_rhizosphaerae_MAG_03__testmultiplegenomes.RAST.CDS.2617, Ochrobactrum_A_rhizosphaerae_MAG_03__testmultiplegenomes.RAST.CDS.2618, Ochrobactrum_A_rhizosphaerae_MAG_03__testmultiplegenomes.RAST.CDS.111, Ochrobactrum_A_rhizosphaerae_MAG_03__testmultiplegenomes.RAST.CDS.2909, Ochrobactrum_A_rhizosphaerae_MAG_03__testmultiplegenomes.RAST.CDS.1595, Ochrobactrum_A_rhizosphaerae_MAG_03__testmultiplegenomes.RAST.CDS.260, Ochrobactrum_A_rhizosphaerae_MAG_03__testmultiplegenomes.RAST.CDS.1594

Subsystem: Sulfur metabolism